Nitrogen metabolism - Streptococcus pyogenes MGAS10394 (serotype M6)
KEGG pathway spa00910
Organism: Streptococcus pyogenes MGAS10394 (serotype M6) (Prokaryotes > Bacteria > Bacilli > Streptococcus)
The steps and any description are KEGG's general ones. This genome's genes are matched to them by orthology.
Class: Metabolism > Energy metabolism

The biological process of the nitrogen cycle is a complex interplay among different microorganisms catalyzing different reactions, where nitrogen is found in various oxidation states ranging from +5 in nitrate to -3 in ammonia. The core nitrogen cycle involves four reduction pathways and two oxidation pathways. Nitrogen fixation is the process of reducing atmospheric molecular nitrogen to ammonia, a biologically useful reduced form incorporated into amino acids and other vital compounds. The ability of fixing atmospheric nitrogen by the nitrogenase enzyme complex is present in restricted prokaryotes (diazotrophs). The other reduction pathways are assimilatory nitrate reduction and dissimilatory nitrate reduction both for conversion to ammonia, and denitrification. Denitrification is a respiration in which nitrate or nitrite is reduced as a terminal electron acceptor under low oxygen or anoxic conditions, producing gaseous nitrogen compounds (N2, NO and N2O) to the atmosphere. The two oxidation pathways are nitrification and anaerobic ammonium oxidation (anammox). Nitrification is the oxidation of ammonia (NH3) with oxygen into nitrite followed by the oxidation of nitrite into nitrate. The first step is performed by ammonia-oxidizing microorganisms (e.g., Nitrosomonas and Nitrosococcus) and the second step by nitrite-oxidizing microorganisms (e.g., Nitrobacter). Anammox is a biochemical process of oxidizing ammonium (NH4+) into dinitrogen gas (N2) using nitrite as an electron acceptor. It occurs in the anammoxosome, a membrane bound compartment inside the cytoplasm, of anammox bacteria (e.g., Planctomycetes).

Reactions
* Carbamoyl phosphate => Carbamate. ATP + Carbamate <=> ADP + Carbamoyl phosphate (R01395, EC 2.7.2.2). Catalysed by carbamate kinase: M6_Spy1291.
* Ammonia => L-Glutamine. ATP + L-Glutamate + Ammonia <=> ADP + Orthophosphate + L-Glutamine (R00253, EC 6.3.1.2). Catalysed by glutamine synthetase: M6_Spy1607.
* CO2 => HCO3-. HCO3- + H+ <=> CO2 + H2O (R10092, EC 4.2.1.1). Catalysed by carbonic anhydrase: M6_Spy0232.
